SRR9205757.asm1 (Gibbons-Lab/2021_microbiome_course_data): Glyoxylate Metabolism
Organism: an organism or community that the file does not name
5 reactions and 3 genes.
The model file names no subsystems; reactions are grouped by the subsystem or pathway that their identifiers have in BiGG, VMH, KEGG or MetaCyc, so a group may be only a fragment of its pathway.

1. Dehydroglycine Hydratase
   Dehydroglycine + H2O + H+ -> Glyoxylate + Ammonium  (cytosol)
   Genes: none (spontaneous)

2. Glyoxalate carboligase, EC 4.1.1.47
   2 Glyoxylate + H+ -> 2-Hydroxy-3-oxopropanoate + CO2  (cytosol)
   Genes: k141_253_13

3. Glycolate dehydrogenase (NAD), EC 1.1.1.26, 1.1.1.29, 1.1.1.79
   Glyoxylate + H+ + NADH -> Glycolate + NAD+  (cytosol)
   Genes: k141_344_334

4. Glycolate dehydrogenase (NADP), EC 1.1.1.79
   Glyoxylate + H+ + NADPH -> Glycolate + NADP+  (cytosol)
   Genes: k141_344_334

5. Glycerate kinase, EC 2.7.1.31
   ATP + (R)-Glycerate -> 3-Phospho-D-glycerate + ADP + H+  (cytosol)
   Genes: k141_33_314

Genes: k141_253_13, k141_33_314, k141_344_334